A KEGG organism pathway
Organism: Aeromonas hydrophila AH10 (Prokaryotes > Bacteria > other Gammaproteobacteria > Aeromonas)
The steps and any description are KEGG's general ones. This genome's genes are matched to them by orthology.

[Reaction sequence 1]
Step 1: Phosphoenolpyruvate + CO2 => Oxaloacetate. Orthophosphate + Oxaloacetate <=> H2O + Phosphoenolpyruvate + CO2 (R00345, EC 4.1.1.31). Catalysed by phosphoenolpyruvate carboxylase: VU14_19535.
Step 2: Oxaloacetate => (S)-Malate. (S)-Malate + NAD+ <=> Oxaloacetate + NADH + H+ (R00342, EC 1.1.1.37). Catalysed by malate dehydrogenase: VU14_19180.

[Reaction sequence 2 (genes listed for only part of it)]
Step 1: CO2 + D-Ribulose 1,5-bisphosphate => 3-Phospho-D-glycerate. Reaction R00024. No gene is listed for this step.
Step 2: 3-Phospho-D-glycerate => 3-Phospho-D-glyceroyl phosphate. ATP + 3-Phospho-D-glycerate <=> ADP + 3-Phospho-D-glyceroyl phosphate (R01512, EC 2.7.2.3). Catalysed by phosphoglycerate kinase: VU14_18595.
Step 3: 3-Phospho-D-glyceroyl phosphate => D-Glyceraldehyde 3-phosphate. D-Glyceraldehyde 3-phosphate + Orthophosphate + NAD+ <=> 3-Phospho-D-glyceroyl phosphate + NADH + H+ (R01061, EC 1.2.1.12). Catalysed by glyceraldehyde 3-phosphate dehydrogenase (phosphorylating): VU14_03605, VU14_04850.
Step 4: D-Glyceraldehyde 3-phosphate <=> Glycerone phosphate (R01015, EC 5.3.1.1). Catalysed by triosephosphate isomerase (TIM): VU14_05125, VU14_11955.
Step 5: D-Glyceraldehyde 3-phosphate + Glycerone phosphate => D-Fructose 1,6-bisphosphate. D-Fructose 1,6-bisphosphate <=> Glycerone phosphate + D-Glyceraldehyde 3-phosphate (R01068, EC 4.1.2.13). Catalysed by fructose-bisphosphate aldolase, class II: VU14_18590.
Step 6: D-Fructose 1,6-bisphosphate => D-Fructose 6-phosphate. D-Fructose 1,6-bisphosphate + H2O <=> D-Fructose 6-phosphate + Orthophosphate (R00762, EC 3.1.3.11). Catalysed by fructose-1,6-bisphosphatase II: VU14_20160; fructose-1,6-bisphosphatase I: VU14_09635.
Step 7: D-Fructose 6-phosphate + D-Glyceraldehyde 3-phosphate <=> D-Erythrose 4-phosphate + D-Xylulose 5-phosphate (R01067, EC 2.2.1.1). Catalysed by transketolase: VU14_06050.
Step 8: D-Erythrose 4-phosphate + Glycerone phosphate => Sedoheptulose 1,7-bisphosphate. Sedoheptulose 1,7-bisphosphate <=> Glycerone phosphate + D-Erythrose 4-phosphate (R01829, EC 4.1.2.13). Catalysed by fructose-bisphosphate aldolase, class II: VU14_18590.
Step 9: From the product of step 7: D-Erythrose 4-phosphate + D-Fructose 6-phosphate => Sedoheptulose 7-phosphate + D-Glyceraldehyde 3-phosphate. Sedoheptulose 7-phosphate + D-Glyceraldehyde 3-phosphate <=> D-Erythrose 4-phosphate + D-Fructose 6-phosphate (R08575, EC 2.2.1.2). Catalysed by transaldolase: VU14_05960.
Step 10: From the product of step 8: Sedoheptulose 1,7-bisphosphate => Sedoheptulose 7-phosphate. Reaction R01845. No gene is listed for this step.
Step 11: Sedoheptulose 7-phosphate + D-Glyceraldehyde 3-phosphate <=> D-Ribose 5-phosphate + D-Xylulose 5-phosphate (R01641, EC 2.2.1.1). Catalysed by transketolase: VU14_06050.
Step 12: D-Ribose 5-phosphate <=> D-Ribulose 5-phosphate (R01056, EC 5.3.1.6). Catalysed by ribose 5-phosphate isomerase A: VU14_08090.
Step 13: From the product of step 11: D-Xylulose 5-phosphate => D-Ribulose 5-phosphate. D-Ribulose 5-phosphate <=> D-Xylulose 5-phosphate (R01529, EC 5.1.3.1). Catalysed by ribulose-phosphate 3-epimerase: VU14_05730.
Step 14: D-Ribulose 5-phosphate => D-Ribulose 1,5-bisphosphate. ATP + D-Ribulose 5-phosphate <=> ADP + D-Ribulose 1,5-bisphosphate (R01523, EC 2.7.1.19). Catalysed by phosphoribulokinase: VU14_17585.

[Further reactions]
Oxaloacetate => Phosphoenolpyruvate. ATP + Oxaloacetate <=> ADP + Phosphoenolpyruvate + CO2 (R00341, EC 4.1.1.49). Catalysed by phosphoenolpyruvate carboxykinase (ATP): VU14_19670.
(S)-Malate <=> Pyruvate + CO2. (S)-Malate + NADP+ <=> Pyruvate + CO2 + NADPH + H+ (R00216, EC 1.1.1.40). Catalysed by malate dehydrogenase (oxaloacetate-decarboxylating)(NADP+): VU14_00885.

The pathway described above: Carbon fixation in photosynthetic organisms - Aeromonas hydrophila AH10
KEGG pathway ahi00710
Class: Metabolism > Energy metabolism

[Modules complete in this genome]
CAM (Crassulacean acid metabolism), dark (M00168)
